Drug metabolism in Homo sapiens (part 3 of 3)
Subsystem of Model Exported from COBRA Toolbox (Bhagyasri20/Bhagya-sri_projects), a genome-scale metabolic model of Homo sapiens. It holds 275 reactions and 52 genes.

- 6'-exomethylene-lovastatin-acid form [endoplasmic_reticulum] ⇌ 6'-exomethylene-lovastatin-acid form [cytoplasm]. 6MELVACIDitr, no gene assigned.
- H2O [cytoplasm] + ATP [cytoplasm] + 6'-exomethylene-lovastatin-acid form [cytoplasm] → H+ [cytoplasm] + ADP [cytoplasm] + Orthophosphate [cytoplasm] + 6'-exomethylene-lovastatin-acid form [extracellular]. release of 6-exomethylene-lovastatin-acid form into bile, encoded by ABCB1. for biliary excretion
- lovastatin lactone form [cytoplasm] ⇌ lovastatin lactone form [endoplasmic_reticulum]. LVSTitr, no gene assigned.
- Oxygen + H+ + NADPH + lovastatin lactone form → H2O + NADP+ + 3''-hydroxy-lovastatin lactone form in the endoplasmic_reticulum. oxidation of lovastatin to 3-hydroxy-lovastatin in hepatocytes (EC 1.14.13.-, 1.14.14.1), encoded by CYP3A4 or CYP3A5 or CYP2C8.
- 3''-hydroxy-lovastatin lactone form [endoplasmic_reticulum] ⇌ 3''-hydroxy-lovastatin lactone form [cytoplasm]. 3HLVSTitr, no gene assigned.
- H2O + 3''-hydroxy-lovastatin lactone form → H+ + 3''-hydroxy-lovastatin acid form in the cytoplasm. conversion of 3-hydroxy-lovastatin lactone to acid form (EC 3.1.1.2), encoded by PON3. PMID 1929403. liver microsomes prepared from rats, mice, ; humans catalyze the biotransformation of lovastatin to form 6beta-hydroxy, 6-exomethylene, ; 3-hydroxy products. The hydroxy acid forms of these metabolites are also inhibitors of HMG-CoA reductase.
- H2O [cytoplasm] + ATP [cytoplasm] + 3''-hydroxy-lovastatin acid form [cytoplasm] → H+ [cytoplasm] + ADP [cytoplasm] + Orthophosphate [cytoplasm] + 3''-hydroxy-lovastatin acid form [extracellular]. release of 3-hydroxy-lovastatin acid form into bile, no gene assigned. PMID 1929403. added for modeling purpose, this compound has not been detected yet. But this is formed in the human liver, may be excreted in trace amounts that could not be detected.
- Oxygen + H+ + NADPH + lovastatin lactone form → H2O + NADP+ + 6'-beta-hydroxy-lovastatin lactone form in the endoplasmic_reticulum. oxidation of lovastatin to 6-beta-hydroxy-lovastatin in hepatocytes (EC 1.14.13.-, 1.14.14.1), encoded by CYP3A4 or CYP3A5 or CYP2C8.
- Oxygen + H+ + NADPH + lovastatin lactone form → 2 H2O + NADP+ + 6'-exomethylene-lovastatin lactone form in the endoplasmic_reticulum. oxidation of lovastatin to 6-exomethylene-lovastatin in hepatocytes (EC 1.14.13.-, 1.14.14.1), encoded by CYP3A4 or CYP3A5 or CYP2C8.
- Midazolam [extracellular] ⇌ Midazolam [cytoplasm]. uptake of midazolam by enterocytes, no gene assigned. PMID 17498391. In rat study, in order to see the correlation between lipophilicity ; absorption across the mucosa, substrates were found to be accumulated in the tissues, particularly midazolam ; dextromethorphan which were the most lipophilic ; were found to be 3 to 4 fold higher than the other compounds.
- Midazolam [cytoplasm] ⇌ Midazolam [endoplasmic_reticulum]. MDZitr, no gene assigned.
- Oxygen + H+ + NADPH + Midazolam → H2O + NADP+ + 1'-OH-midazolam in the endoplasmic_reticulum. oxidation of midazolam to 1-OH-midazolam in hepatocytes (EC 1.14.13.-, 1.14.14.1), encoded by CYP3A4 or CYP3A5. PMID 8689807, 3196361, 8185679, 18256203, 17635335. Midazolam is a commonly used short-acting benzodiazepine that is metabolized to one major metabolite, 1-hydroxymidazolam, ; a minor metabolite, 4-hydroxymidazolam. These metabolites are then rapidly converted to their glucuronide conjugates ; excreted into the urine. Secondary metabolism of one of the primary metabolites to 1,4-dihydroxymidazolam also occurs.
- Oxygen + H+ + NADPH + 1'-OH-midazolam → H2O + NADP+ + 1,4-Dihydroxy-midazolam in the endoplasmic_reticulum. oxidation of 1-OH-midazolam to 1,4-Dihydroxy-midazolam in hepatocytes (EC 1.14.13.-, 1.14.14.1), encoded by CYP3A4 or CYP3A5. PMID 8689807, 3196361, 8185679, 18256203, 17635335. Midazolam is a commonly used short-acting benzodiazepine that is metabolized to one major metabolite, 1-hydroxymidazolam, ; a minor metabolite, 4-hydroxymidazolam. These metabolites are then rapidly converted to their glucuronide conjugates ; excreted into the urine. Secondary metabolism of one of the primary metabolites to 1,4-dihydroxymidazolam also occurs.
- 1,4-Dihydroxy-midazolam [endoplasmic_reticulum] ⇌ 1,4-Dihydroxy-midazolam [cytoplasm]. 14HMDZitr, no gene assigned.
- 1,4-Dihydroxy-midazolam [cytoplasm] ⇌ 1,4-Dihydroxy-midazolam [extracellular]. efflux of 1,4-Dihydroxy-midazolam into hepatic vein, no gene assigned. PMID 18256203, 7199324. No transport protein has been identified. Diffusion reaction added based on physiologic evidence.
- Uridine-5'-Diphosphate-Glucuronate + 1'-OH-midazolam → H+ + Uridine Diphosphate + 1'-OH-midazolam-glucuronide in the endoplasmic_reticulum. glucuronidation of 1-OH-midazolam in enterocytes, encoded by UGT1A4 or UGT2B4 or UGT2B7.
- 1'-OH-midazolam [endoplasmic_reticulum] ⇌ 1'-OH-midazolam [cytoplasm]. 1OHMDZitr, no gene assigned.
- 1'-OH-midazolam [cytoplasm] ⇌ 1'-OH-midazolam [extracellular]. efflux of 1-OH-midazolam into portal blood, no gene assigned. PMID 17498391. No transport protein identified, however midazolam has high lipophilicity to diffuse accross biological membranes.
- Oxygen + H+ + NADPH + Midazolam → H2O + NADP+ + 4-OH-midazolam in the endoplasmic_reticulum. oxidation of midazolam to 4-OH-midazolam in hepatocytes (EC 1.14.13.-, 1.14.14.1), encoded by CYP3A4 or CYP3A5. PMID 8689807, 3196361, 8185679, 18256203, 17635335. Midazolam is a commonly used short-acting benzodiazepine that is metabolized to one major metabolite, 1-hydroxymidazolam, ; a minor metabolite, 4-hydroxymidazolam. These metabolites are then rapidly converted to their glucuronide conjugates ; excreted into the urine. Secondary metabolism of one of the primary metabolites to 1,4-dihydroxymidazolam also occurs.
- Oxygen + H+ + NADPH + 4-OH-midazolam → H2O + NADP+ + 1,4-Dihydroxy-midazolam in the endoplasmic_reticulum. oxidation of 4-OH-midazolam to 1,4-Dihydroxy-midazolam in hepatocytes (EC 1.14.13.-, 1.14.14.1), encoded by CYP3A4 or CYP3A5. PMID 8689807, 3196361, 8185679, 18256203, 17635335. Midazolam is a commonly used short-acting benzodiazepine that is metabolized to one major metabolite, 1-hydroxymidazolam, ; a minor metabolite, 4-hydroxymidazolam. These metabolites are then rapidly converted to their glucuronide conjugates ; excreted into the urine. Secondary metabolism of one of the primary metabolites to 1,4-dihydroxymidazolam also occurs.
- Uridine-5'-Diphosphate-Glucuronate + 4-OH-midazolam → H+ + Uridine Diphosphate + 4-OH-midazolam-glucuronide in the endoplasmic_reticulum. glucuronidation of 4-OH-midazolam in enterocytes, encoded by UGT1A4 or UGT2B4 or UGT2B7.
- 4-OH-midazolam-glucuronide [endoplasmic_reticulum] ⇌ 4-OH-midazolam-glucuronide [cytoplasm]. 4HMDGLUCitr, no gene assigned.
- 4-OH-midazolam-glucuronide [cytoplasm] ⇌ 4-OH-midazolam-glucuronide [extracellular]. efflux of 4-OH-midazolam-glucuronide into hepatic vein, no gene assigned. PMID 18256203, 7199324. No transport protein has been identified. Diffusion reaction added based on physiologic evidence.
- 4-OH-midazolam [endoplasmic_reticulum] ⇌ 4-OH-midazolam [cytoplasm]. 4OHMDZitr, no gene assigned.
- 4-OH-midazolam [cytoplasm] ⇌ 4-OH-midazolam [extracellular]. efflux of 4-OH-midazolam into hepatic vein, no gene assigned. PMID 18256203, 7199324. No transport protein has been identified. Diffusion reaction added based on physiologic evidence.
- H2O [cytoplasm] + ATP [cytoplasm] + N-desmethyl-rosuvastatin [cytoplasm] → H+ [cytoplasm] + ADP [cytoplasm] + Orthophosphate [cytoplasm] + N-desmethyl-rosuvastatin [extracellular]. efflux of N-desmethyl-rosuvastatin into bile, encoded by ABCG2. ABCG2 is rosuvastatin efflux transporter
- Oxygen + H+ + NADPH + acid metabolite of nifedipine → H2O + NADP+ + hydroxy metabolite of nifedipine in the endoplasmic_reticulum. oxidation of acid metabolite of nifedipine in hepatocytes (EC 1.14.13.-, 1.14.14.1), encoded by CYP3A4 or CYP3A5. PMID 3203042, 12814972, 3609112. The most important site of oxidative drug metabolism of nifedipine is the hepatic cytochrome P-450 system, the activity of which can be altered by various factors. In vitro expriments suggested, CYP3A4 ; CYP3A5 both contribute to nifedipine biotransformation in human liver microsomes, with CYP3A5 being metabolically less active than CYP3A4 in general. Direct evidence of extensive trans-hepatic extraction of nifedipine in man has confirmed that the liver is the principal site of first pass metabolism.
- hydroxy metabolite of nifedipine [endoplasmic_reticulum] ⇌ hydroxy metabolite of nifedipine [cytoplasm]. NFDOHitr, no gene assigned.
- H+ + hydroxy metabolite of nifedipine ⇌ H2O + lactone form of nifedipine in the cytoplasm. lactonization of hydroxy metabolite of nifedipine in hepatocytes, no gene assigned. PMID 3203042, 12814972, 3609112. The most important site of oxidative drug metabolism of nifedipine is the hepatic cytochrome P-450 system, the activity of which can be altered by various factors. In vitro expriments suggested, CYP3A4 ; CYP3A5 both contribute to nifedipine biotransformation in human liver microsomes, with CYP3A5 being metabolically less active than CYP3A4 in general. Direct evidence of extensive trans-hepatic extraction of nifedipine in man has confirmed that the liver is the principal site of first pass metabolism.
- lactone form of nifedipine [cytoplasm] ⇌ lactone form of nifedipine [extracellular]. exit of lactone form of nifedipine into portal vein, no gene assigned. PMID 3203042. no transporter has been identified
- H2O [cytoplasm] + ATP [cytoplasm] + pitavastatin-M3 [cytoplasm] → H+ [cytoplasm] + ADP [cytoplasm] + Orthophosphate [cytoplasm] + pitavastatin-M3 [extracellular]. efflux of pitavastatin-M3 into bile, encoded by ABCG2.
- H2O [cytoplasm] + ATP [cytoplasm] + pravastatin glucuronide [cytoplasm] → H+ [cytoplasm] + ADP [cytoplasm] + Orthophosphate [cytoplasm] + pravastatin glucuronide [extracellular]. efflux of pravastatin glucuronide into bile, encoded by ABCC2 or ABCG2 or ABCB11.
- pravastatin glucuronide [cytoplasm] ⇌ pravastatin glucuronide [extracellular]. exit of pravastatin glucuronide into hepatic vein, no gene assigned. PMID 1680649, 11192473, 9804052, 16714062, 18563955. 12 different pravastatin metabolites has been detected in urine in case of humans, after oral administration of pravastatin. However, for this statin, both urine ; biliary excretion exists. Additionally, pravastatin undergoes extensive enterohepatic circulation, when exit is through biliary route.
- H2O [cytoplasm] + ATP [cytoplasm] + rosuvastatin-5S-lactone [cytoplasm] → H+ [cytoplasm] + ADP [cytoplasm] + Orthophosphate [cytoplasm] + rosuvastatin-5S-lactone [extracellular]. efflux of rosuvastatin-5S-lactone into bile, encoded by ABCG2. ABCG2 is rosuvastatin efflux transporter
- simvastatin lactone form [extracellular] ⇌ simvastatin lactone form [cytoplasm]. uptake of simvastatin by enterocytes, no gene assigned. PMID 16714062. all statins currently in market are well absorbed from the intestine. Simvastatin ; lovastatin are lipophylic, cross cell membrane by passive diffusion.
- simvastatin lactone form [cytoplasm] ⇌ simvastatin lactone form [endoplasmic_reticulum]. SMVitr, no gene assigned.
- Oxygen + H+ + NADPH + simvastatin lactone form → H2O + NADP+ + 3',5'-dihydrodiol-simvastatin-lactone form in the endoplasmic_reticulum. formation of 3,5-dihydrodoil simvastatin (EC 1.14.13.-, 1.14.14.1), encoded by CYP3A4 or CYP3A5 or CYP2C8 or CYP2D6. PMID 9321523. The 3,5-dihydrodiol Simvastatin, an inactive metabolite, has not been reported previously. This metabolite also has been identified upon incubation of Simvastatin with rat liver microsomal preparations (unpublished results). One water molecule added to substrate side for element balance.
- 3',5'-dihydrodiol-simvastatin-lactone form [endoplasmic_reticulum] ⇌ 3',5'-dihydrodiol-simvastatin-lactone form [cytoplasm]. 35DSMVitr, no gene assigned.
- H2O [cytoplasm] + ATP [cytoplasm] + 3',5'-dihydrodiol-simvastatin-lactone form [cytoplasm] → H+ [cytoplasm] + ADP [cytoplasm] + Orthophosphate [cytoplasm] + 3',5'-dihydrodiol-simvastatin-lactone form [extracellular]. efflux of 3,5-dihydrodiol-simvastatin-lactone form into bile, no gene assigned.
- Oxygen + H+ + NADPH + simvastatin lactone form → H2O + NADP+ + 6'-beta-hydroxy simvastatin lactone in the endoplasmic_reticulum. oxidation of simvastatin to 6-beta-hydroxy simvastatin (EC 1.14.13.-, 1.14.14.1), encoded by CYP3A4 or CYP3A5 or CYP2C8 or CYP2D6. PMID 9321523, 9804052, 1976071, 1971563, 15998357, 9217719, 16388406.
- 6'-beta-hydroxy simvastatin lactone → 3'-hydroxy-simvastatin-lactone form in the endoplasmic_reticulum. acid catalyzed rearrangement of 6-beta-hydroxy-simvastatin to 3-hydroxy simvastatin (EC 1.14.13.-, 1.14.14.1), encoded by CYP3A4 or CYP3A5 or CYP2C8 or CYP2D6. PMID 9321523, 9804052, 1976071, 1971563, 15998357, 9217719, 16388406.
- 3'-hydroxy-simvastatin-lactone form [endoplasmic_reticulum] ⇌ 3'-hydroxy-simvastatin-lactone form [cytoplasm]. 3HSMVitr, no gene assigned.
- H2O + 3'-hydroxy-simvastatin-lactone form → H+ + 3'-hydroxy-simvastatin-acid form in the cytoplasm. conversion of 3-hydroxy simvastatin lactone to acid form (EC 3.1.1.2), encoded by PON3. PMID 1976071, 9321523. this acid form of simvastatin has no inhibitory action on HMG-CoA reductase, but found in biliary secretion.
- H2O [cytoplasm] + ATP [cytoplasm] + 3'-hydroxy-simvastatin-acid form [cytoplasm] → H+ [cytoplasm] + ADP [cytoplasm] + Orthophosphate [cytoplasm] + 3'-hydroxy-simvastatin-acid form [extracellular]. efflux of 3-hydroxy-simvastatin-acid form into bile, no gene assigned.
- Oxygen + H+ + NADPH + simvastatin lactone form → 2 H2O + NADP+ + 6'-exomethylene-simvastatin-lactone form in the endoplasmic_reticulum. oxidation of simvastatin to 6-exomethylene lactone form (EC 1.14.13.-, 1.14.14.1), encoded by CYP3A4 or CYP3A5 or CYP2C8 or CYP2D6. PMID 9321523, 9804052, 1976071, 1971563, 15998357, 9217719, 16388406.
- 2 Oxygen + NADPH + 6'-exomethylene-simvastatin-lactone form → NADP+ + Hydrogen Peroxide + 6'-beta-carboxy-simvastatin-lactone form in the endoplasmic_reticulum. oxidation of 6-exomethylene simvastatin to 6-beta-hydroxy carboxy simvastatin lactone form (EC 1.14.13.-, 1.14.14.1), encoded by CYP3A4 or CYP3A5 or CYP2C8 or CYP2D6.
- 6'-beta-carboxy-simvastatin-lactone form [cytoplasm] ⇌ 6'-beta-carboxy-simvastatin-lactone form [endoplasmic_reticulum]. 6CSMVitr, no gene assigned.
- H2O + Oxygen + H+ + NADPH + 6'-exomethylene-simvastatin-lactone form → NADP+ + Hydrogen Peroxide + 6'-beta-hydroxy-methyl-simvastatin-lactone form in the endoplasmic_reticulum. oxidation of 6-exomethylene simvastatin to 6-beta-hydroxy methyl simvastatin (EC 1.14.13.-, 1.14.14.1), encoded by CYP3A4 or CYP3A5 or CYP2C8 or CYP2D6.
- 6'-beta-hydroxy-methyl-simvastatin-lactone form [cytoplasm] ⇌ 6'-beta-hydroxy-methyl-simvastatin-lactone form [endoplasmic_reticulum]. 6HMSMVitr, no gene assigned.
- Tacrolimus [extracellular] ⇌ Tacrolimus [cytoplasm]. uptake of tacrolimus by enterocytes, no gene assigned. PMID 12676880. Tacrolimus is a drug with high permeability to the intestinal membrane ; the low oral dose, its absorption is considered to complete quickly in the upper intestine after oral administration. The authors have shown that tacrolimus is an intrinsically high-permeability drug, but shows significant site dependence in intestinal permeability. The permeability was found to be highest at jejunum followed by ileum ; colon.
- Tacrolimus [cytoplasm] ⇌ Tacrolimus [endoplasmic_reticulum]. TACRitr, no gene assigned.
- Oxygen + H+ + NADPH + Tacrolimus → H2O + NADP+ + 12-HT or M-VI, 12-hydroxy tacrolimus in the endoplasmic_reticulum. oxidation of tacrolimus in hepatocytes (EC 1.14.13.-, 1.14.14.1), encoded by CYP3A4 or CYP3A5. PMID 16501005, 12190331, 7536652, 1382896, 17965516. Cytochrome P450 3A (CYP3A) is the subfamily of P450 isoforms responsible for the metabolism of tacrolimus (Sattler et al., 1992; Bader et al., 2000). Four primary metabolites ; four secondary metabolites have been identified in liver microsomal incubations (Iwasaki et al., 1993, 1995). The primary metabolites, which account for most of the metabolic clearance of tacrolimus, are 13-O-desmethyl tacrolimus (13-DMT or M-I), 15-O-desmethyl tacrolimus (15-DMT or M-III), 31-O-desmethyl tacrolimus (31-DMT or M-II), ; 12-hydroxy tacrolimus (12-HT or M-VI).
- 12-HT or M-VI, 12-hydroxy tacrolimus [endoplasmic_reticulum] ⇌ 12-HT or M-VI, 12-hydroxy tacrolimus [cytoplasm]. 12HTACRitr, no gene assigned.
- 12-HT or M-VI, 12-hydroxy tacrolimus [cytoplasm] ⇌ 12-HT or M-VI, 12-hydroxy tacrolimus [extracellular]. exit of 12-hydroxy tacrolimus into portal blood, no gene assigned. PMID 12676880, 8732283, 12676880. Tacrolimus is a drug with high permeability to the intestinal membrane ; the low oral dose, its absorption is considered to complete quickly in the upper intestine after oral administration. The authors have shown that tacrolimus is an intrinsically high-permeability drug, but shows significant site dependence in intestinal permeability. The permeability was found to be highest at jejunum followed by ileum ; colon. Tacrolimus is metabolized in the small intestine, ; the metabolites enter portal blood or lumen.
- H2O [cytoplasm] + ATP [cytoplasm] + triol metabolite of pravastatin [cytoplasm] → H+ [cytoplasm] + ADP [cytoplasm] + Orthophosphate [cytoplasm] + triol metabolite of pravastatin [extracellular]. efflux of triol metabolite of pravastatin into bile, encoded by ABCC2 or ABCG2 or ABCB11.
- triol metabolite of pravastatin [cytoplasm] ⇌ triol metabolite of pravastatin [extracellular]. exit of triol metabolite of pravastatin into hepatic vein, no gene assigned. PMID 1680649, 11192473, 9804052, 16714062, 18563955. 12 different pravastatin metabolites has been detected in urine in case of humans, after oral administration of pravastatin. However, for this statin, both urine ; biliary excretion exists. Additionally, pravastatin undergoes extensive enterohepatic circulation, when exit is through biliary route.
- 1-hydroxy S-ibuprofen [endoplasmic_reticulum] ⇌ 1-hydroxy S-ibuprofen [cytoplasm]. 1HIBUP Sitr, no gene assigned.
- 1-hydroxy S-ibuprofen [cytoplasm] ⇌ 1-hydroxy S-ibuprofen [extracellular]. release of 1-hydroxy-ibuprofen into hepatic vein, no gene assigned. PMID 9515184. In 3 patients with rheumatoid arthritis receiving ibuprofen 600mg daily for 5 weeks, 44% of the dose was excreted in urine within 24 hours; 8% was excreted as hydroxy buprofen ; 28% as carboxy ibuprofen. In 3 males given an oral dose of ibuprofen 200mg, 25% of the dose was excreted as hydroxy ibuprofen (free ; conjugated), 34% as carboxy ibuprofen (free ; conjugated) ; no unchanged ibuprofen could be detected.
- S-carboxy ibuprofen [cytoplasm] ⇌ S-carboxy ibuprofen [endoplasmic_reticulum]. CARIBUP Sitr, no gene assigned.
- Uridine-5'-Diphosphate-Glucuronate + S-carboxy ibuprofen → Uridine Diphosphate + S-carboxy ibuprofen glucuronide in the endoplasmic_reticulum. glucuronidation of S-carboxy ibuprofen (EC 2.4.1.17), encoded by UGT1A3 or UGT1A9 or UGT2B7. PMID 9515184. The results demonstrate that the stereoselectivity in glucuronidation. S-(+)-Ibuprofen was preferentially conjugated. Following oral administration of ibuprofen, approximately 80% of the dose is recovered in urine as the hydroxy ; carboxy metabolites, respectively, as a mixture of conjugated ; unconjugated forms.
- S-carboxy ibuprofen glucuronide [cytoplasm] ⇌ S-carboxy ibuprofen glucuronide [endoplasmic_reticulum]. CARIBUPGLU Sitr, no gene assigned.
- acid metabolite of nifedipine [endoplasmic_reticulum] ⇌ acid metabolite of nifedipine [cytoplasm]. NFDACitr, no gene assigned.
- acid metabolite of nifedipine [cytoplasm] ⇌ acid metabolite of nifedipine [extracellular]. exit of acid metabolite of nifedipine into portal vein, no gene assigned. PMID 3203042. no transporter has been identified
- H2O [cytoplasm] + ATP [cytoplasm] + acetaminophen-glutathione-conjugate [cytoplasm] → H+ [cytoplasm] + ADP [cytoplasm] + Orthophosphate [cytoplasm] + acetaminophen-glutathione-conjugate [extracellular]. efflux of acetaminophen-glutathione-conjugate from enterocytes into portal blood, encoded by ABCC3. ABCC3 at the basolateral surface aids in efflux of acetaminophen derivatives into the portal blood for uptake into the hepatocytes.
- H2O [cytoplasm] + ATP [cytoplasm] + acetaminophen-glutathione-conjugate [extracellular] → H+ [cytoplasm] + ADP [cytoplasm] + Orthophosphate [cytoplasm] + acetaminophen-glutathione-conjugate [cytoplasm]. uptake of acetaminophen-glutathione-conjugate by the hepatocytes, encoded by ABCC3. ABCC3 at the sinusoidal surface of hepatocytes, aid in uptake of acetaminophen derivatives from the portal blood into the hepatocytes.
- H2O [cytoplasm] + ATP [cytoplasm] + Acetaminophen glucuronide [cytoplasm] → H+ [cytoplasm] + ADP [cytoplasm] + Orthophosphate [cytoplasm] + Acetaminophen glucuronide [extracellular]. efflux of acetaminophen-glucuronide-conjugate from enterocytes into portal blood, encoded by ABCC3. ABCC3 at the basolateral surface aids in efflux of acetaminophen derivatives into the portal blood for uptake into the hepatocytes.
- H2O [cytoplasm] + ATP [cytoplasm] + Acetaminophen glucuronide [extracellular] → H+ [cytoplasm] + ADP [cytoplasm] + Orthophosphate [cytoplasm] + Acetaminophen glucuronide [cytoplasm]. uptake of acetaminophen-glucuronide-conjugate by the hepatocytes, encoded by ABCC3. ABCC3 at the sinusoidal surface of hepatocytes, aid in uptake of acetaminophen derivatives from the portal blood into the hepatocytes.
- Oxygen + H+ + NADPH + cerivastatin-M1 → H2O + NADP+ + cerivastatin-M24 in the endoplasmic_reticulum. hydroxylation of cerivastatin-M1 to M24 in hepatocytes (EC 1.14.14.1, 1.14.13.-), encoded by CYP2C8 or CYP3A4. PMID 10976657, 12433802, 9172950, 10976657, 20739906, 9804052, 11129127. M-24 results from the combination of both reactions as a secondary minor metabolite that is not detectable in human plasma. The HMG-CoA reductase inhibitory activity of the metabolites M-1, M-23 ; M-24 is similar to that of the parent drug, ; contributes 20 to 25%of totalHMG-CoAreductase inhibitory activity in plasma.
- cerivastatin-M24 [endoplasmic_reticulum] ⇌ cerivastatin-M24 [cytoplasm]. CRVSM24itr, no gene assigned.
- H2O [cytoplasm] + ATP [cytoplasm] + cerivastatin-M24 [cytoplasm] → H+ [cytoplasm] + ADP [cytoplasm] + Orthophosphate [cytoplasm] + cerivastatin-M24 [extracellular]. efflux of cerivastatin-M24 into bile, encoded by ABCG2. ABCG2 localized at the caanlicular side of hepatocytes, acts as an efflux transporter of cerivastatin.
- cerivastatin-M24 [cytoplasm] ⇌ cerivastatin-M24 [extracellular]. exit of cerivastatin-M24 into hepatic vein, no gene assigned. PMID 10976657. both urinary ; biliary routes of elimination of the degradative metabolites of cerivastatin has been shown.
- S-Adenosyl-L-Homocysteine + Oxygen + 2 H+ + NADPH + cerivastatin-M23 → S-Adenosyl-L-Methionine + NADP+ + Hydrogen Peroxide + cerivastatin-M24 in the endoplasmic_reticulum. demethylation of cerivastatin-M23 to M24 in hepatocytes (EC 1.14.14.1, 1.14.13.-), encoded by CYP2C8 or CYP3A4. PMID 10976657, 12433802, 9172950, 10976657, 20739906, 9804052, 11129127. M-24 results from the combination of both reactions as a secondary minor metabolite that is not detectable in human plasma. The HMG-CoA reductase inhibitory activity of the metabolites M-1, M-23 ; M-24 is similar to that of the parent drug, ; contributes 20 to 25%of totalHMG-CoAreductase inhibitory activity in plasma. CH2O not accounted for in product side, hence, methyl group acceptor (SAH) ; donor (SAM) added, additionally, h2o2 added instead of water for element balance.
- H2O [cytoplasm] + ATP [cytoplasm] + cerivastatin [cytoplasm] → H+ [cytoplasm] + ADP [cytoplasm] + Orthophosphate [cytoplasm] + cerivastatin [extracellular]. efflux of cerivastatin by P-gp or BCRP from the enterocytes into lumen (EC 3.6.3.44), encoded by ABCB1 or ABCG2.
- cerivastatin [extracellular] ⇌ cerivastatin [cytoplasm]. cerivastatin uptake by enterocytes, no gene assigned. PMID 10976657. transporter not identified, based on physiological evidence
- cerivastatin [cytoplasm] ⇌ cerivastatin [endoplasmic_reticulum]. CRVSitr, no gene assigned.
- S-Adenosyl-L-Homocysteine + Oxygen + 2 H+ + NADPH + cerivastatin → S-Adenosyl-L-Methionine + NADP+ + Hydrogen Peroxide + cerivastatin-M1 in the endoplasmic_reticulum. demethylation of cerivastatin to M1 in hepatocytes (EC 1.14.14.1, 1.14.13.-), encoded by CYP2C8 or CYP3A4. PMID 12433802, 9172950, 10976657, 20739906, 9804052, 11129127. The formation of M-23 was predominantly mediated by CYP2C8, whereas both CYP2C8 ; CYP3A4 catalyzed the formation of M-1. The HMG-CoA reductase inhibitory activity of the metabolites M-1, M-23 ; M-24 is similar to that of the parent drug, ; contributes 20 to 25%of totalHMG-CoAreductase inhibitory activity in plasma. CH2O not accounted for in product side, hence, methyl group acceptor (SAH) ; donor (SAM) added, additionally, h2o2 added instead of water for element balance.
- Uridine-5'-Diphosphate-Glucuronate + cerivastatin-M1 → H+ + Uridine Diphosphate + cerivastatin-M1-glucuronide in the endoplasmic_reticulum. glucuronidation of cerivastatin-M1 (EC 2.4.1.17), encoded by UGT1A1 or UGT1A3.
- H2O + cerivastatin-M1-glucuronide → D-Glucuronate + cerivastatin-M1 in the endoplasmic_reticulum. beta-glucuronidase of cerivastatin-M1-glucuronide to M1 form (EC 3.2.1.31), encoded by GUSB. PMID 9172950, 11950779, 15801541. glucuronidation is a mjor pathway for inter-conversion of free acid form ; lactone forms, ; subsequent elimination of the drug.
- Oxygen + H+ + NADPH + cerivastatin → H2O + NADP+ + cerivastatin-M23 in the endoplasmic_reticulum. hydroxylation of cerivastatin to M23 in hepatocytes (EC 1.14.14.1), encoded by CYP2C8. PMID 12433802, 9172950, 10976657, 20739906, 9804052, 11129127. The formation of M-23 was predominantly mediated by CYP2C8, whereas both CYP2C8 ; CYP3A4 catalyzed the formation of M-1. The HMG-CoA reductase inhibitory activity of the metabolites M-1, M-23 ; M-24 is similar to that of the parent drug, ; contributes 20 to 25%of totalHMG-CoAreductase inhibitory activity in plasma.
- Uridine-5'-Diphosphate-Glucuronate + cerivastatin-M23 → H+ + Uridine Diphosphate + cerivastatin-M23-glucuronide in the endoplasmic_reticulum. glucuronidation of cerivastatin-M23 (EC 2.4.1.17), encoded by UGT1A1 or UGT1A3.
- H2O + cerivastatin-M23-glucuronide → D-Glucuronate + cerivastatin-M23 in the endoplasmic_reticulum. beta-glucuronidase of cerivastatin-M23-glucuronide to M23 form (EC 3.2.1.31), encoded by GUSB. PMID 9172950, 11950779, 15801541. glucuronidation is a mjor pathway for inter-conversion of free acid form ; lactone forms, ; subsequent elimination of the drug.
- H2O [cytoplasm] + ATP [cytoplasm] + acetaminophen-mercapturate-conjugate/N-acetyl-cysteine-acetaminophen [cytoplasm] → H+ [cytoplasm] + ADP [cytoplasm] + Orthophosphate [cytoplasm] + acetaminophen-mercapturate-conjugate/N-acetyl-cysteine-acetaminophen [extracellular]. efflux of acetaminophen-mercapturate-conjugate from enterocytes into portal blood, encoded by ABCC3. ABCC3 at the basolateral surface aids in efflux of acetaminophen derivatives into the portal blood for uptake into the hepatocytes.
- H2O [cytoplasm] + ATP [cytoplasm] + acetaminophen-mercapturate-conjugate/N-acetyl-cysteine-acetaminophen [extracellular] → H+ [cytoplasm] + ADP [cytoplasm] + Orthophosphate [cytoplasm] + acetaminophen-mercapturate-conjugate/N-acetyl-cysteine-acetaminophen [cytoplasm]. uptake of acetaminophen-mercapturate-conjugate by the hepatocytes, encoded by ABCC3. ABCC3 at the sinusoidal surface of hepatocytes, aid in uptake of acetaminophen derivatives from the portal blood into the hepatocytes.
- H2O + simvastatin-acyl-glucuronide → H+ + D-Glucuronate + simvastatin dihydroxy acid form in the endoplasmic_reticulum. beta-glucuronidation of simvastatin-acyl-glucuronide to simvastatin dihydroxy acid form (EC 3.2.1.31), encoded by GUSB.
- Uridine-5'-Diphosphate-Glucuronate + simvastatin dihydroxy acid form → Uridine Diphosphate + simvastatin-acyl-glucuronide in the endoplasmic_reticulum. glucuronidation of the open acid form of simvastatin (EC 2.4.1.17), encoded by UGT1A1 or UGT1A3.